E. coli iJR904 (bioasp/meneco-pp): Folate Metabolism
Organism: an organism or community that the file does not name
5 reactions.
The model file names no subsystems; reactions are grouped by the subsystem or pathway that their identifiers have in BiGG, VMH, KEGG or MetaCyc, so a group may be only a fragment of its pathway.

reaction | equation | compartment | EC | gene rule | PMID
DHNPA2 | Dihydroneopterin => Glycolaldehyde + 6-hydroxymethyl dihydropterin | cytosol | - | - | -
Glycolaldehyde dehydrogenase | Glycolaldehyde + H2O + NAD+ => 2 H+ + Glycolate C2H3O3 + NADH | cytosol | 1.2.1.21 | - | -
Methylenetetrahydrofolate dehydrogenase (NADP) | 5,10-Methylenetetrahydrofolate + NADP+ <=> 5,10-Methenyltetrahydrofolate + NADPH | cytosol | 1.5.1.5 | - | -
Methenyltetrahydrofolate cyclohydrolase | H2O + 5,10-Methenyltetrahydrofolate <=> 10-Formyltetrahydrofolate + H+ | cytosol | 1.5.1.15, 3.5.4.9 | - | -
5,10-methylenetetrahydrofolate reductase (NADH) | 2 H+ + 5,10-Methylenetetrahydrofolate + NADH => NAD+ + 5-Methyltetrahydrofolate | cytosol | 1.5.1.20 | - | -